246787.511 (emmamglass/ProbioticsAndWomensHealth): Glycerophospholipid metabolism
Organism: Bacteroides cellulosilyticus
23 reactions and 27 genes.
The model file names no subsystems; reactions are grouped by the subsystem or pathway that their identifiers have in BiGG, VMH, KEGG or MetaCyc, so a group may be only a fragment of its pathway.
Gene identifiers with a prefix, such as bcel:BcellWH2_03935, appear to be sequence matches in KEGG and can belong to other species.

1. CTP:phosphatidate cytidyltransferase (rxn06043_c), EC 2.7.7.41
   CTP + 1,2-diacyl-sn-glycerol 3-phosphate ⇌ PPi + CDP-diacylglycerol  (cytosol)
   Genes: bcel:BcellWH2_03935

2. CDPdiacylglycerol:sn-glycerol-3-phosphate 3-phosphatidyltransferase (rxn06045_c), EC 2.7.8.5
   Glycerol-3-phosphate + CDP-diacylglycerol ⇌ CMP + H+ + Phosphatidylglycerophosphate  (cytosol)
   Genes: bcel:BcellWH2_01062

3. Phosphatidylglycerophosphate phosphohydrolase (rxn06080_c), EC 3.1.3.27
   Phosphatidylglycerophosphate + H2O ⇌ Phosphate + Phosphatidylglycerol  (cytosol)
   Genes: pit:PIN17_A0288 or suln:FJR47_04425 or bcel:BcellWH2_01064

4. cardiolipin synthase (rxn07267_c), EC 2.7.8.-
   2 Phosphatidylglycerol ⇌ Cardiolipin + Glycerol  (cytosol)
   Genes: bcel:BcellWH2_01521 or cex:CSE_12600 or bcel:BcellWH2_03889 or xph:XppCFBP6546_13635

5. 1.1.1.8-RXN (rxn37873_c), EC 1.1.1.94
   NAD + Glycerol-3-phosphate ⇌ NADH + H+ + Glycerone-phosphate  (cytosol)
   Genes: bcel:BcellWH2_01582

6. Glycerol-3-Phosphate Dehydrogenase (Nad(P)+)-(Nadp) (rxn31786_c), EC 1.1.1.94
   NADP + Glycerol-3-phosphate ⇌ NADPH + H+ + Glycerone-phosphate  (cytosol)
   Genes: bcel:BcellWH2_01582

7. Glycerophosphodiester phosphodiesterase (Glycerophosphoethanolamine) (rxn29959_c), EC 3.1.4.2, 3.1.4.46
   Glycerophosphoethanolamine + H2O → Aminoethanol + H+ + Glycerol-3-phosphate  (cytosol)
   Genes: psn:Pedsa_1512 or bcel:BcellWH2_01097 or bcel:BcellWH2_05260 or dys:G7050_12840 or aalg:AREALGSMS7_00139 or euz:DVS28_a5011 or bsa:Bacsa_0111 or eat:EAT1b_1276 or bcel:BcellWH2_00741 or zga:ZOBELLIA_3003

8. CTP:sn-glycerol-3-phosphate cytidylyltransferase (rxn00621_c), EC 2.7.7.39
   CTP + Glycerol-3-phosphate ⇌ CDPglycerol + PPi  (cytosol)
   Genes: bcel:BcellWH2_02468

9. Sn-Glycero-3-Phosphocholine Glycerophosphohydrolase (rxn33398_c), EC 3.1.4.2, 3.1.4.46
   Glycerophosphocholine + H2O → Choline + H+ + Glycerol-3-phosphate  (cytosol)
   Genes: psn:Pedsa_1512 or bcel:BcellWH2_01097 or bcel:BcellWH2_05260 or dys:G7050_12840 or aalg:AREALGSMS7_00139 or euz:DVS28_a5011 or bsa:Bacsa_0111 or eat:EAT1b_1276 or bcel:BcellWH2_00741 or zga:ZOBELLIA_3003

10. rxn07255 (rxn07255_c)
   L-Serine + Lecithin ⇌ Choline + ps_BS  (cytosol)

11. Phsophatidyl-L-serine carboxy-lyase (rxn06090_c), EC 4.1.1.65
   ps_BS + H+ ⇌ Phosphatidylethanolamine + CO2  (cytosol)
   Genes: lwl:FHG68_12300 or bcel:BcellWH2_03849

12. S-Adenosyl-L-methionine:phosphatidylethanolamine N-methyltransferase (rxn06091_c), EC 2.1.1.17
   S-Adenosyl-L-methionine + Phosphatidylethanolamine ⇌ Phosphatidyl-N-methylethanolamine + S-Adenosyl-homocysteine + H+  (cytosol)
   Genes: mesp:C1M53_08575

13. S-Adenosyl-L-Methionine:Phosphatidyl-N-Dimethylethanolamine N-Methyltransferase (rxn32753_c), EC 2.1.1.71
   Phosphatidyl-N-dimethylethanolamine + S-Adenosyl-L-methionine ⇌ Lecithin + S-Adenosyl-homocysteine + H+  (cytosol)
   Genes: mesp:C1M53_08575

14. Phosphatidyl-N-Methylethanolamine N-Methyltransferase (rxn33063_c), EC 2.1.1.71
   S-Adenosyl-L-methionine + Phosphatidyl-N-methylethanolamine ⇌ S-Adenosyl-homocysteine + H+ + Phosphatidyl-N-dimethylethanolamine  (cytosol)
   Genes: mesp:C1M53_08575

15. Phosphatidylcholine 2-acylhydrolase (rxn15169_c), EC 3.1.1.4
   H2O + Lecithin ⇌ H+ + 2-Lysolecithin + Fatty acid  (cytosol)
   Genes: sku:Sulku_2659

16. 2-Lysophosphatidylcholine Acylhydrolase (rxn15666_c), EC 3.1.1.5
   2-Lysolecithin + H2O ⇌ Carboxylic acid + H+ + Glycerophosphocholine  (cytosol)
   Genes: dal:Dalk_2094 or aym:YM304_37040

17. L-2-Lysophosphatidylethanolamine aldehydohydrolase (rxn02450_c), EC 3.1.1.5
   L-1-Lysophosphatidylethanolamine + H2O ⇌ Carboxylic acid + H+ + Glycerophosphoethanolamine  (cytosol)
   Genes: dal:Dalk_2094 or aym:YM304_37040

18. 1-Acyl-sn-glycero-3-phosphoethanolamine aldehydohydrolase (rxn06375_c), EC 3.1.1.5
   L-2-Lysophosphatidylethanolamine + H2O ⇌ Carboxylic acid + H+ + Glycerophosphoethanolamine  (cytosol)
   Genes: dal:Dalk_2094 or aym:YM304_37040

19. Phosphatidylserine 1-acylhydrolase (rxn06562_c), EC 3.1.1.32
   H2O + ps_BS ⇌ 2-Acyl-sn-glycero-3-phosphoserine + Carboxylic acid + H+  (cytosol)
   Genes: sku:Sulku_2659

20. Phosphatidylethanolamine 2-acylhydrolase (rxn06088_c), EC 3.1.1.4
   H2O + Phosphatidylethanolamine ⇌ L-2-Lysophosphatidylethanolamine + Carboxylic acid + H+  (cytosol)
   Genes: sku:Sulku_2659

21. Phosphatidylethanolamine 1-acylhydrolase (rxn06089_c), EC 3.1.1.32
   H2O + Phosphatidylethanolamine ⇌ Carboxylic acid + H+ + L-1-Lysophosphatidylethanolamine  (cytosol)
   Genes: sku:Sulku_2659

22. 2-Acyl-sn-glycero-3-phosphocholine acylhydrolase (rxn15365_c), EC 3.1.1.5
   3-Lysolecithin + H2O ⇌ Fatty acid + H+ + Glycerophosphocholine  (cytosol)
   Genes: dal:Dalk_2094 or aym:YM304_37040

23. Phosphatidylcholine 1-acylhydrolase (rxn15170_c), EC 3.1.1.32
   H2O + Lecithin ⇌ H+ + 3-Lysolecithin + Fatty acid  (cytosol)
   Genes: sku:Sulku_2659

Genes: bcel:BcellWH2_01582, bcel:BcellWH2_01521, cex:CSE_12600, bcel:BcellWH2_03889, xph:XppCFBP6546_13635, psn:Pedsa_1512, bcel:BcellWH2_01097, bcel:BcellWH2_05260, dys:G7050_12840, aalg:AREALGSMS7_00139, euz:DVS28_a5011, bsa:Bacsa_0111, eat:EAT1b_1276, bcel:BcellWH2_00741, zga:ZOBELLIA_3003, dal:Dalk_2094, aym:YM304_37040, lwl:FHG68_12300, bcel:BcellWH2_03849, pit:PIN17_A0288, suln:FJR47_04425, bcel:BcellWH2_01064, bcel:BcellWH2_02468, bcel:BcellWH2_03935, mesp:C1M53_08575, sku:Sulku_2659, bcel:BcellWH2_01062